One subsystem of Lactococcus lactis subsp cremoris UC509 9 (ModelSEED/AGORA2_models), a genome-scale metabolic model of Lactococcus lactis: 3 reactions and 6 genes.
The model file names no subsystems; reactions are grouped by the subsystem or pathway that their identifiers have in BiGG, VMH, KEGG or MetaCyc, so a group may be only a fragment of its pathway.

reaction | equation | compartment | EC | gene rule | PMID
R R butanediol dehydrogenase | R R 2 3 Butanediol + Nicotinamide adenine dinucleotide ⇌ (R)-Acetoin + proton + Nicotinamide adenine dinucleotide - reduced | cytoplasm | 1.1.1.4 | UC509_RS04700 or UC509_RS01690 | -
acetoin dehydrogenase | (R)-Acetoin + Nicotinamide adenine dinucleotide → Diacetyl + proton + Nicotinamide adenine dinucleotide - reduced | cytoplasm | 1.1.1.5 | UC509_RS04700 or UC509_RS01690 | -
acetoin dehydrogenase complex | (R)-Acetoin + Coenzyme A + Nicotinamide adenine dinucleotide ⇌ Acetaldehyde + Acetyl-CoA + proton + Nicotinamide adenine dinucleotide - reduced | cytoplasm | 2.3.1.190 | UC509_RS00220 and UC509_RS00205 and UC509_RS00210 and UC509_RS00215 | -

Subsystem: Butanoate metabolism